AGORA2 Bacillus cereus ATCC 10987: Starch and sucrose metabolism
Organism: Bacillus cereus ATCC 10987
21 reactions and 20 genes.

reaction | equation | compartment | EC | gene rule | PMID
AMY1e: Alpha-Amylase, Extracellular (Strch1 -> Strch2) | 8 H2O + starch, structure 1 (1,6-{7[1,4-Glc], 4[1,4-Glc]}) → 8 D-glucose + starch, structure 2 (1,6-{2[1,4-Glc], [1,4-Glc]}) | extracellular space | - | - | -
O16G2e: Oligo-1, 6-Glucosidase (Strch2 ->Strch3), Extracellular | H2O + starch, structure 2 (1,6-{2[1,4-Glc], [1,4-Glc]}) → D-glucose + Maltose | extracellular space | - | - | -
AMY2e: Alpha-Amylase, Extracellular (Glygn2 -> Glygn4) | glycogen, structure 2 (glycogenin-1,6-{7[1,4-Glc], 4[1,4-Glc]}) + 8 H2O → 8 D-glucose + glycogen, structure 4 (glycogenin-1,6-{2[1,4-Glc], [1,4-Glc]}) | extracellular space | - | - | -
O16G1e: Oligo-1, 6-Glucosidase (Glygn4 -> Glygn5), Extracellular | glycogen, structure 4 (glycogenin-1,6-{2[1,4-Glc], [1,4-Glc]}) + H2O → D-glucose + glycogen, structure 5 (glycogenin-2[1,4-Glc]) | extracellular space | - | - | -
GAMYe: Glucoamylase, Extracellular (Glygn5 -> Malt) | glycogen, structure 5 (glycogenin-2[1,4-Glc]) + H2O → Tyr-194 of apo-glycogenin protein (primer for glycogen synthesis) + Maltose | extracellular space | - | - | -
DEXTRINASE: Maltodextrin glucosidase (dextrin) | Dextrin + 5 H2O → 6 D-glucose | cytosol | 3.2.1.20 | BCE_RS19470 or WP_000415190.1 or WP_001044726.1 | -
S1FBFRCTSLT: Sucrose:sucrose 1F-beta-D-fructosyltransferase | 2 Sucrose ⇌ 1F-beta-D-Fructosylsucrose + D-glucose | cytosol | - | WP_000222901.1 or WP_000658369.1 or BCE_RS03505 or BCE_RS23080 | -
GLCS1: glycogen synthase (ADPGlc) | ADP alpha-D-glucoside(2-) → ADP + Glycogen + H+ | cytosol | 2.4.1.21 | BCE_RS23995 | -
GLCP: glycogen phosphorylase | Glycogen + phosphate → D-Glucose 1-phosphate | cytosol | - | WP_000494089.1 or BCE_RS23990 | -
G16BPSi: 3 phospho D glyceroyl phosphate alpha D glucose 1 phosphate 6 phosphotransferase | 3-Phospho-D-glyceroyl phosphate + D-Glucose 1-phosphate → 3-Phospho-D-glycerate + Alpha-D-Glucose 1,6-bisphosphate | cytosol | - | BCE_RS22620 | -
G1PCT: Glucose-1-phosphate cytidylyltransferase (EC 2.7.7.33) | CTP + D-Glucose 1-phosphate + H+ ⇌ CDPglucose + Diphosphate | cytosol | 2.7.7.33 | BCE_RS16265 or WP_000648792.1 | -
G1PPTi: D Glucose 1 phosphate D glucose 1 phosphate 6 phosphotransferase irreversible | 2 D-Glucose 1-phosphate + H+ → Alpha-D-Glucose 1,6-bisphosphate + D-glucose | cytosol | - | WP_001227464.1 | -
ISOMALT: Isomaltose 6-alpha-D-glucanohydrolase | H2O + Isomaltose, Brachiose → 2 D-glucose | cytosol | 3.2.1.10 | WP_001044726.1 or BCE_RS19470 or WP_000415190.1 | -
MLTG5: Maltodextrin glucosidase (maltoheptaose) | H2O + maltoheptaose → D-glucose + Maltohexaose | cytosol | 3.2.1.1 | WP_001044726.1 or WP_000415190.1 or BCE_RS19470 | -
MLTG4: Maltodextrin glucosidase (maltohexaose) | H2O + Maltohexaose → D-glucose + maltopentaose | cytosol | 3.2.1.1 | WP_000415190.1 or BCE_RS19470 or WP_001044726.1 | -
MLTG3: Maltodextrin glucosidase (maltopentaose) | H2O + maltopentaose → D-glucose + Maltotetraose | cytosol | 3.2.1.1 | WP_001044726.1 or WP_000415190.1 or BCE_RS19470 | -
MLTG2: Maltodextrin glucosidase (maltotetraose) | H2O + Maltotetraose → D-glucose + maltotriose | cytosol | 3.2.1.1 | WP_000415190.1 or BCE_RS19470 or WP_001044726.1 | -
MLTG1: Maltodextrin Glucosidase (Maltotriose) | H2O + maltotriose → D-glucose + Maltose | cytosol | 3.2.1.20 | WP_000415190.1 or BCE_RS19470 or WP_001044726.1 | -
MALT: Alpha-Glucosidase | H2O + Maltose → 2 D-glucose | cytosol | 3.2.1.20 | (BCE_RS19470 or WP_000415190.1 or WP_001044726.1) or BCE_RS02565 | -
MALTATr: maltose O-acetyltransferase | Acetyl-CoA + Maltose ⇌ Acetyl-maltose + CoA | cytosol | 2.3.1.79 | (BCE_RS16175 or WP_000845605.1) or (BCE_RS16015 or BCE_RS12440) | -
TRE6PH: trehalose-6-phosphate hydrolase | H2O + alpha,alpha-Trehalose 6-phosphate → D-Glucose 6-phosphate + D-glucose | cytosol | 3.2.1.93 | BCE_RS03675 | -